KBase model GCF_001685435.2: Lysine biosynthesis
Organism: Salimicrobium jeotgali
9 reactions and 8 genes.
The model file names no subsystems; reactions are grouped by the subsystem or pathway that their identifiers have in BiGG, VMH, KEGG or MetaCyc, so a group may be only a fragment of its pathway.

- 2-Oxoglutarate + N-acetyl-LL-2,6-diaminopimelate ⇌ L-Glutamate + L-2-Acetamido-6-oxopimelate in the cytosol. Acetyl-L,L-diaminopimelate aminotransferase (EC 2.6.1.-), encoded by AAV35_RS07880. KEGG R04467.
- H2O + Acetyl-CoA + tetrahydrodipicolinate ⇌ CoA + L-2-Acetamido-6-oxopimelate in the cytosol. Acetyl-CoA:L-2,3,4,5-tetrahydrodipicolinate N2-acetyltransferase (EC 2.3.1.89), encoded by AAV35_RS07850. KEGG R04364.
- H2O + N-acetyl-LL-2,6-diaminopimelate ⇌ Acetate + LL-2,6-Diaminopimelate in the cytosol. N6-Acetyl-LL-2,6-diaminoheptanedioate amidohydrolase (EC 3.5.1.47), encoded by AAV35_RS07845. KEGG R02733.
- LL-2,6-Diaminopimelate ⇌ meso-2,6-Diaminopimelate in the cytosol. LL-2,6-Diaminoheptanedioate 2-epimerase (EC 5.1.1.7), encoded by AAV35_RS08050. KEGG R02735.
- ATP + meso-2,6-Diaminopimelate + UDP-N-acetylmuramoyl-L-alanyl-D-glutamate → ADP + Phosphate + H+ + UDP-N-acetylmuramoyl-L-alanyl-D-gamma-glutamyl-meso-2-6-diaminopimelate in the cytosol. UDP-N-acetylmuramoyl-L-alanyl-D-glutamate:(L)-meso-2,6-diaminoheptanedioate gamma-ligase (ADP-forming) (EC 6.3.2.13), encoded by AAV35_RS01010 and AAV35_RS07555. KEGG R02788.
- ATP + Ala-Ala + UDP-N-acetylmuramoyl-L-alanyl-D-gamma-glutamyl-meso-2-6-diaminopimelate → ADP + Phosphate + H+ + UDP-N-acetylmuramoyl-L-alanyl-D-glutamyl-6-carboxy-L-lysyl-D-alanyl- D-alanine in the cytosol. UDP-N-acetylmuramoyl-L-alanyl-D-glutamyl-meso-2,6-diaminoheptanedioate:D-alanyl-D-alanine ligase(ADP-forming) (EC 6.3.2.10, 6.3.2.15), no gene assigned. KEGG R04617.
- H+ + meso-2,6-Diaminopimelate → CO2 + L-Lysine in the cytosol. meso-2,6-diaminoheptanedioate carboxy-lyase (L-lysine-forming) (EC 4.1.1.20), encoded by AAV35_RS00890 and AAV35_RS06005. KEGG R00451.
- L-2-Amino-6-oxopimelate → H2O + H+ + tetrahydrodipicolinate in the cytosol. rxn03012 (EC 3.5.99.-), no gene assigned. KEGG R04336.
- NADPH + H+ + Dihydrodipicolinate → NADP + tetrahydrodipicolinate in the cytosol. 2,3,4,5-Tetrahydrodipicolinate:NADP+ oxidoreductase (EC 1.3.1.26), no gene assigned. KEGG R04199.

Genes: AAV35_RS07880, AAV35_RS07850, AAV35_RS08050, AAV35_RS07845, AAV35_RS01010, AAV35_RS07555, AAV35_RS00890, AAV35_RS06005